AGORA2 Escherichia coli KTE182: Histidine metabolism
Organism: Escherichia coli KTE182
16 reactions and 19 genes.

1. ATP phosphoribosyltransferase (ATPPRT), EC 2.4.2.17
   ATP + 5-Phospho-alpha-D-ribose 1-diphosphate -> Diphosphate + 1-(5-Phosphoribosyl)-ATP  (cytosol)
   Genes: 1181728.3.2177_1.peg

2. phosphoribosyl-ATP pyrophosphatase (PRATPP), EC 3.6.1.31
   Water + 1-(5-Phosphoribosyl)-ATP -> proton + Diphosphate + 1-(5-Phosphoribosyl)-AMP  (cytosol)
   Genes: 1181728.3.2184_5_4.peg

3. phosphoribosyl-AMP cyclohydrolase (PRAMPC), EC 3.5.4.19
   Water + 1-(5-Phosphoribosyl)-AMP -> 1-(5-Phosphoribosyl)-5-[(5-phosphoribosylamino)methylideneamino]imidazole-4-carboxamide  (cytosol)
   Genes: 1181728.3.2184_5_4.peg

4. 1-(5-phosphoribosyl)-5-[(5-phosphoribosylamino)methylideneamino)imidazole-4-carboxamide isomerase (PRMICI), EC 5.3.1.16
   1-(5-Phosphoribosyl)-5-[(5-phosphoribosylamino)methylideneamino]imidazole-4-carboxamide <-> 5-[(5-phospho-1-deoxyribulos-1-ylamino)methylideneamino]-1-(5-phosphoribosyl)imidazole-4-carboxamide  (cytosol)
   Genes: 1181728.3.2182_6.peg

5. Imidazole-glycerol-3-phosphate synthase (IG3PS), EC 2.4.2.-
   L-glutamine + 5-[(5-phospho-1-deoxyribulos-1-ylamino)methylideneamino]-1-(5-phosphoribosyl)imidazole-4-carboxamide -> 5-Amino-1-(5-Phospho-D-ribosyl)imidazole-4-carboxamide + D-erythro-1-(Imidazol-4-yl)glycerol 3-phosphate + L-glutamate + proton  (cytosol)
   Genes: 1181728.3.2181_7.peg

6. imidazoleglycerol-phosphate dehydratase (IGPDH), EC 4.2.1.19
   D-erythro-1-(Imidazol-4-yl)glycerol 3-phosphate -> Water + 3-(Imidazol-4-yl)-2-oxopropyl phosphate  (cytosol)
   Genes: 1181728.3.2180_11_8.peg

7. Histidinol-phosphate aminotransferase (EC 2.6.1.9) (HSTPTr)
   2-Oxoglutarate + L-Histidinol phosphate <-> L-glutamate + 3-(Imidazol-4-yl)-2-oxopropyl phosphate  (cytosol)
   Genes: 1181728.3.2179_9.peg

8. formimidoylglutamase (FGLU), EC 3.5.3.8
   N-Formimidoyl-L-glutamate + Water + proton -> Formamide + L-glutamate  (cytosol)
   Genes: A13A_RS24170

9. histidinol-phosphatase (HISTP), EC 3.1.3.15
   Water + L-Histidinol phosphate -> L-Histidinol + hydrogenphosphate  (cytosol)
   Genes: 1181728.3.2180_11_8.peg

10. histidinol dehydrogenase (HISTD), EC 1.1.1.23
   Water + L-Histidinol + 2 Nicotinamide adenine dinucleotide -> 3 proton + L-histidine + 2 Nicotinamide adenine dinucleotide - reduced  (cytosol)
   Genes: 1181728.3.2178_15.peg

11. Histidine Decarboxylase (HISDC), EC 4.1.1.22, 4.1.1.28
   proton + L-histidine -> Carbon dioxide + Histamine  (cytosol)
   Genes: WP_001005579.1 or A13A_RS24435

12. L-histidinol:NAD+ oxidoreductase (HISTDOX)
   L-Histidinol + Nicotinamide adenine dinucleotide <-> proton + L-Histidinal + Nicotinamide adenine dinucleotide - reduced  (cytosol)
   Genes: (A13A_RS09705 or WP_001445483.1) or (WP_001445483.1 or A13A_RS09705)

13. L-histidinal:NAD+ oxidoreductase (HISTLOX)
   Water + L-Histidinal + Nicotinamide adenine dinucleotide -> 2 proton + L-histidine + Nicotinamide adenine dinucleotide - reduced  (cytosol)
   Genes: (A13A_RS09705 or WP_001445483.1) or (WP_001445483.1 or A13A_RS09705)

14. Imidazole Acetaldeyde Dehydrogenase (IMACTD), EC 1.2.1.3
   Water + imidazole-4-acetaldehyde + Nicotinamide adenine dinucleotide -> 2 proton + imidazol-4-ylacetate + Nicotinamide adenine dinucleotide - reduced  (cytosol)
   Genes: WP_000153502.1 or WP_000115979.1 or WP_000997839.1 or WP_001540054.1 or WP_001075694.1

15. iad[c] amidohydrolase (INHINDH), EC 3.5.1.4
   Water + Indole-3-acetamide -> indole-3-acetate + Ammonium  (cytosol)
   Genes: A13A_RS18850

16. N-Formyl-L-aspartate amidohydrolase (NFASPAH)
   Water + N-Formyl-L-aspartate <-> L-aspartate + Formate  (cytosol)
   Genes: A13A_RS11550